Ubiquinone and other terpenoid-quinone biosynthesis in Actinobacillus pleuropneumoniae serovar 2 str 4226
Subsystem of AGORA2 Actinobacillus pleuropneumoniae serovar 2 str 4226, a genome-scale metabolic model of Actinobacillus pleuropneumoniae serovar 2 str 4226, version 2.01. It holds 25 reactions and 17 genes.

reaction | equation | compartment | EC | gene rule | PMID
2OMMBOX: oxidoreductase | 2-Octaprenyl-3-methyl-6-methoxy-1,4-benzoquinone + Nicotinamide adenine dinucleotide phosphate - reduced + O2 => Water + Nicotinamide adenine dinucleotide phosphate + 2-Octaprenyl-3-methyl-5-hydroxy-6-methoxy-1,4-benzoquinone | cytosol | 1.14.13.- | 754254.4.1551_16.peg | -
DMQMT2: 3-demethylubiquinone-9 3-o-methyltransferase | S-Adenosyl-L-methionine + 2-Octaprenyl-3-methyl-5-hydroxy-6-methoxy-1,4-benzoquinone <=> S-Adenosyl-L-homocysteine + Ubiquinone-8 | cytosol | 2.1.1.64 | 754254.4.870_11.peg or 754254.4.870_11.peg | -
PHYQS: 2-heptaprenyl-1,4-naphthoquinone methyltransferase (EC 2.1.1.163) | S-Adenosyl-L-methionine + Demethylphylloquinone <=> S-Adenosyl-L-homocysteine + proton + phylloquinone | cytosol | 2.1.1.- | APP2_RS08215 | -
AMMQLT8: S-adenosylmethione:2-demthylmenaquinole methyltransferase (menaquinone 8) | 2-Demethylmenaquinol 8 + S-Adenosyl-L-methionine => S-Adenosyl-L-homocysteine + proton + Menaquinol 8 | cytosol | 2.1.1.163 | - | -
CHRPL: Chorismate pyruvate lyase | chorismate => 4-hydroxybenzoate + Pyruvate | cytosol | 4.1.3.40 | 754254.4.1075_1.peg | -
HBZOPT: Hydroxybenzoate octaprenyltransferase | 4-hydroxybenzoate + all-trans-Octaprenyl diphosphate => 3-Octaprenyl-4-hydroxybenzoate + Diphosphate | cytosol | 2.5.1.39 | 754254.4.1180_4.peg | -
OPHBDC: Octaprenyl-hydroxybenzoate decarboxylase | 3-Octaprenyl-4-hydroxybenzoate + proton => 2-Octaprenylphenol + Carbon dioxide | cytosol | 4.1.1.- | 754254.4.1780_6.peg | -
NOPHMO: R04987 | 2-Octaprenylphenol + proton + Nicotinamide adenine dinucleotide phosphate - reduced + O2 => 2-Octaprenyl-6-hydroxyphenol + Water + Nicotinamide adenine dinucleotide phosphate | cytosol | 1.14.13.- | 754254.4.925.peg | -
OHPHM: 2-octaprenyl-6-hydroxyphenol methylase | 2-Octaprenyl-6-hydroxyphenol + S-Adenosyl-L-methionine => 2-Octaprenyl-6-methoxyphenol + S-Adenosyl-L-homocysteine + proton | cytosol | 2.1.1.222, 2.1.1.64 | 754254.4.870_11.peg or 754254.4.870_11.peg | -
2OMPHH: 2-octaprenyl-6-methoxyphenol hydroxylase | 2-Octaprenyl-6-methoxyphenol + O2 => 2-Octaprenyl-6-methoxy-1,4-benzoquinone + Water | cytosol | 1.14.13.- | 754254.4.921.peg | -
OMPHHX3: 2-octaprenyl-6-methoxyphenol hydroxylase (anaerobic) | 2-Octaprenyl-6-methoxyphenol + 2 ATP + 3 Water + Nicotinamide adenine dinucleotide => 2-Octaprenyl-6-methoxy-1,4-benzoquinol + 2 ADP + 3 proton + Nicotinamide adenine dinucleotide - reduced + 2 hydrogenphosphate | cytosol | 1.14.13.- | - | -
OMBZLM: 2-Octaprenyl-6-methoxy-benzoquinol methylase | 2-Octaprenyl-6-methoxy-1,4-benzoquinol + S-Adenosyl-L-methionine => 2-Octaprenyl-3-methyl-6-methoxy- 1,4-benzoquinol + S-Adenosyl-L-homocysteine + proton | cytosol | 2.1.1.201 | - | -
OMMBLHX3: 2-Octaprenyl-3-methyl-6-methoxy-1,4-benzoquinol hydroxylase (anaerobic) | 2-Octaprenyl-3-methyl-6-methoxy- 1,4-benzoquinol + 2 ATP + 3 Water + Nicotinamide adenine dinucleotide => 2-Octaprenyl-3-methyl-5-hydroxy-6-methoxy-1,4-benzoquinol + 2 ADP + 3 proton + Nicotinamide adenine dinucleotide - reduced + 2 hydrogenphosphate | cytosol | 1.14.13.- | - | -
DMQMT: 3-Dimethylubiquinonol 3-methyltransferase | 2-Octaprenyl-3-methyl-5-hydroxy-6-methoxy-1,4-benzoquinol + S-Adenosyl-L-methionine => S-Adenosyl-L-homocysteine + proton + Ubiquinol-8 | cytosol | 2.1.1.64 | - | -
OPHHX3: 2-Octaprenylphenol hydroxylase (anaerobic) | 2-Octaprenylphenol + 2 ATP + 3 Water + Nicotinamide adenine dinucleotide => 2-Octaprenyl-6-hydroxyphenol + 2 ADP + 3 proton + Nicotinamide adenine dinucleotide - reduced + 2 hydrogenphosphate | cytosol | - | - | -
ICHORS: isochorismate synthase | chorismate <=> Isochorismate | cytosol | 5.4.99.6 | 754254.4.2079.peg | -
SEPHCHS: 2-succinyl-5-enolpyruvyl-6-hydroxy-3-cyclohexene-1-carboxylic-acid synthase | 2-Oxoglutarate + proton + Isochorismate => 2-Succinyl-5-enolpyruvyl-6-hydroxy-3-cyclohexene-1-carboxylate + Carbon dioxide | cytosol | 2.2.1.9 | 754254.4.1556.peg | -
SHCHCS3: 2-succinyl-6-hydroxy-2,4-cyclohexadiene-1-carboxylate synthase | 2-Succinyl-5-enolpyruvyl-6-hydroxy-3-cyclohexene-1-carboxylate => 2-Succinyl-6-hydroxy-2,4-cyclohexadiene-1-carboxylate + Pyruvate | cytosol | 4.2.99.20 | 754254.4.1555.peg | -
SUCBZS: O-succinylbenzoate-CoA synthase | 2-Succinyl-6-hydroxy-2,4-cyclohexadiene-1-carboxylate => Water + o-Succinylbenzoate | cytosol | 4.2.1.- | 754254.4.947.peg | -
SUCBZL: o-succinylbenzoate-CoA ligase | ATP + Coenzyme A + o-Succinylbenzoate => AMP + Diphosphate + O-Succinylbenzoyl-CoA | cytosol | 6.2.1.26 | 754254.4.673.peg | -
DHNAS: 1,4-dihydroxy-2-naphthoyl-CoA synthase | proton + O-Succinylbenzoyl-CoA => 1,4-Dihydroxy-2-naphthoyl-CoA + Water | cytosol | - | APP2_RS05275 | -
NCOAH: 1,4-dihydroxy-2-naphthoyl-CoA hydrolase | 1,4-Dihydroxy-2-naphthoyl-CoA + Water => Coenzyme A + 1,4-Dihydroxy-2-naphthoate + proton | cytosol | - | 754254.4.2184.peg | -
DHNAOT: 1,4-dihydroxy-2-naphthoate octaprenyltransferase | 1,4-Dihydroxy-2-naphthoate + all-trans-Octaprenyl diphosphate => 2-Demethylmenaquinone 8 + Carbon dioxide + proton + Diphosphate | cytosol | - | 754254.4.813.peg | -
AMMQT8: S-adenosylmethione:2-demthylmenaquinone methyltransferase (menaquinone 8) | 2-Demethylmenaquinone 8 + S-Adenosyl-L-methionine => S-Adenosyl-L-homocysteine + proton + Menaquinone 8 | cytosol | - | APP2_RS08215 | -
NPHS: naphthoate synthase | O-Succinylbenzoyl-CoA => Coenzyme A + 1,4-Dihydroxy-2-naphthoate | cytosol | 4.1.3.36 | 754254.4.1058.peg | -